One subsystem of reconC (resendislab/Modeling_Heterogeneity_Cancer_Metabolism_MICOM), a genome-scale metabolic model of Homo sapiens: 20 reactions.

reaction | equation | compartment | EC | gene rule | PMID
cytidine  transport in nucleus | cytidine [cytoplasm] <=> cytidine [nucleus] | several | - | - | -
dATP diffusion in nucleus | dATP(4-) [cytoplasm] <=> dATP(4-) [nucleus] | several | - | - | -
dCTP diffusion in nucleus | dCTP [cytoplasm] <=> dCTP [nucleus] | several | - | - | -
dGTP diffusion in nucleus | dGTP [cytoplasm] <=> dGTP [nucleus] | several | - | - | -
dIDP nuclear transport | 2'-deoxyinosine-5'-diphosphate [cytoplasm] <=> 2'-deoxyinosine-5'-diphosphate [nucleus] | several | - | - | -
dITP nuclear transport | dITP(4-) [cytoplasm] <=> dITP(4-) [nucleus] | several | - | - | -
dTDP nuclear transport | dTDP(3-) [cytoplasm] <=> dTDP(3-) [nucleus] | several | - | - | -
dTTP diffusion in nucleus | dTTP(4-) [cytoplasm] <=> dTTP(4-) [nucleus] | several | - | - | -
dUDP nuclear transport | dUDP(3-) [cytoplasm] <=> dUDP(3-) [nucleus] | several | - | - | -
dUMP nuclear transport | dUMP(2-) [cytoplasm] <=> dUMP(2-) [nucleus] | several | - | - | -
H2O transport, nuclear | water [nucleus] <=> water [cytoplasm] | several | - | - | -
IDP nuclear transport | IDP(3-) [cytoplasm] <=> IDP(3-) [nucleus] | several | - | - | -
ITP nuclear transport | ITP(3-) [cytoplasm] <=> ITP(3-) [nucleus] | several | - | - | -
ammonia nuclear transport | ammonium [cytoplasm] <=> ammonium [nucleus] | several | - | - | -
phosphatidylinositol nuclear transport (diffusion) | 1-phosphatidyl-1D-myo-inositol(1-) [cytoplasm] <=> 1-phosphatidyl-1D-myo-inositol(1-) [nucleus] | several | - | - | -
phosphatidylinositol 4,5-bisphosphate nuclear transport (diffusion) | 1-phosphatidyl-1D-myo-inositol 4,5-bisphosphate [cytoplasm] <=> 1-phosphatidyl-1D-myo-inositol 4,5-bisphosphate [nucleus] | several | - | - | -
phosphatidylinositol 4-phosphate nuclear transport (diffusion) | 1-phosphatidyl-1D-myo-inositol 4-phosphate(3-) [cytoplasm] <=> 1-phosphatidyl-1D-myo-inositol 4-phosphate(3-) [nucleus] | several | - | - | -
phosphate transport, nuclear | hydrogenphosphate [nucleus] <=> hydrogenphosphate [cytoplasm] | several | - | - | -
uridine  transport in nucleus | uridine [cytoplasm] <=> uridine [nucleus] | several | - | - | -
Transport reaction | diphosphate(3-) [cytoplasm] <=> diphosphate(3-) [nucleus] | several | 1.3.1.27 | - | -

Subsystem: Transport, nuclear